One subsystem of MEint6647_SEED_model (celawson87/reverseEcology), a genome-scale metabolic model of an organism or community that the file does not name: 5 reactions and 4 genes.
The model file names no subsystems; reactions are grouped by the subsystem or pathway that their identifiers have in BiGG, VMH, KEGG or MetaCyc, so a group may be only a fragment of its pathway.

- D-Glucosamine1-phosphate + Acetyl-CoA → H+ + N-Acetyl-D-glucosamine1-phosphate + CoA in the cytosol_0. Acetyl-CoA:D-glucosamine-1-phosphate N-acetyltransferase (EC 2.3.1.4), encoded by MEint6647_CDS_1551 and MEint6647_CDS_1551.
- N-Acetyl-D-glucosamine1-phosphate + UTP ⇌ PPi + UDP-N-acetylglucosamine in the cytosol_0. UTP:N-acetyl-alpha-D-glucosamine-1-phosphate uridylyltransferase (EC 2.7.7.23), encoded by MEint6647_CDS_1551 and MEint6647_CDS_1551.
- Phosphoenolpyruvate + UDP-N-acetylglucosamine ⇌ UDP-N-acetylglucosamine enolpyruvate + H+ + Phosphate in the cytosol_0. Phosphoenolpyruvate:UDP-N-acetyl-D-glucosamine (EC 2.5.1.7), encoded by MEint6647_CDS_1040.
- UDP-MurNAc + NADP ⇌ UDP-N-acetylglucosamine enolpyruvate + H+ + NADPH in the cytosol_0. UDP-N-acetylmuramate:NADP+ oxidoreductase (EC 1.1.1.158), encoded by MEint6647_CDS_1443.
- D-Glucosamine1-phosphate ⇌ D-Glucosamine phosphate in the cytosol_0. D-Glucosamine 1-phosphate 1,6-phosphomutase (EC 5.4.2.2), encoded by MEint6647_CDS_1520.

Genes: MEint6647_CDS_1551, MEint6647_CDS_1040, MEint6647_CDS_1520, MEint6647_CDS_1443

Subsystem: Amino sugar and nucleotide sugar metabolism